Swainston2016 - Reconstruction of human metabolic network (Recon 2.2) (WalhoutLab/eFPA): Taurine and hypotaurine metabolism
Organism: an organism or community that the file does not name
8 reactions and 6 genes.

- L-cysteine + dioxygen → 3-sulfino-L-alanine(1-) + 2 H+ in the cytoplasm. cysteine oxidase (EC 1.13.11.20), encoded by HGNC:1795.
- 3-sulfino-L-alanine(1-) + 2 H+ → CO2 + hypotaurine in the cytoplasm. 3-Sulfino-L-alanine carboxy-lyase (EC 4.1.1.15), encoded by HGNC:18966 or HGNC:4092 or HGNC:4093.
- 2 hypotaurine + dioxygen → 2 taurine in the cytoplasm. Hypotaurine oxidase, no gene assigned. PMID 15189131. NOTES: SAB mechanism follows uncertain information in PMID 15189131
- H2O + hypotaurine + NAD(1-) ⇌ H+ + NADH(2-) + taurine in the cytoplasm. hypotaurine:NAD+ oxidoreductase Taurine and hypotaurine metabolism EC:1.8.1.3, no gene assigned.
- sodium(1+) [cytoplasm] + taurine [cytoplasm] ⇌ sodium(1+) [peroxisome] + taurine [peroxisome]. taurine transport (sodium symport) (cytosol to peroxisome), encoded by HGNC:11052.
- cysteaminium + dioxygen ⇌ H+ + hypotaurine in the cytoplasm. Cysteamine:oxygen oxidoreductase Taurine and hypotaurine metabolism EC:1.13.11.19, encoded by HGNC:23506.
- 2 3-sulfino-L-alanine(1-) + 2 H+ + dioxygen → 2 L-cysteate(1-) in the cytoplasm. cysteinesulfinic acid oxidase, no gene assigned. NOTES: as described in Bender (Nutritional biochmeistry of the vitamins, 2nd edition)  MM
- L-cysteate(1-) + H+ → CO2 + taurine in the cytoplasm. 3-Sulfoalanine carboxy-lyase (EC 4.1.1.15), encoded by HGNC:18966 or HGNC:4092 or HGNC:4093.

Genes: HGNC:18966, HGNC:4092, HGNC:4093, HGNC:1795, HGNC:23506, HGNC:11052